One subsystem of AGORA2 Bifidobacterium breve NCFB 2258, a genome-scale metabolic model of Bifidobacterium breve NCFB 2258, version 2.01: 19 reactions and 10 genes.

- (R)-2,3-Dihydroxy-3-methylpentanoate + NADP+ ⇌ (R)-3-Hydroxy-3-methyl-2-oxopentanoate + H+ + NADPH in the cytosol. (R)-2,3-Dihydroxy-3-methylpentanoate:NADP+ oxidoreductase (EC 1.1.1.86), encoded by B2258_RS00455 or B2258_RS00460.
- (S)-2-Aceto-2-hydroxybutanoate ⇌ (R)-3-Hydroxy-3-methyl-2-oxopentanoate in the cytosol. (S)-2-Aceto-2-hydroxybutanoate isomerase (EC 1.1.1.86, 5.4.99.3), encoded by B2258_RS00460 or B2258_RS00455.
- (R)-2,3-Dihydroxy-3-methylbutanoate → 3-methyl-2-oxobutanoate + H2O in the cytosol. dihydroxy-acid dehydratase (2,3-dihydroxy-3-methylbutanoate) (EC 4.2.1.9), encoded by B2258_RS06890.
- 3-Carboxy-3-hydroxy-4-methylpentanoate + CoA + H+ ⇌ 3-methyl-2-oxobutanoate + Acetyl-CoA + H2O in the cytosol. 3-methyl-2-oxobutanoate synthase (EC 2.3.3.13, 4.1.3.12), encoded by B2258_RS00750.
- 2-Oxoglutarate + L-valine ⇌ 3-methyl-2-oxobutanoate + L-glutamate in the cytosol. Valine Transaminase (EC 2.6.1.42, 2.6.1.6), encoded by B2258_RS04495.
- 2-Oxoglutarate + L-isoleucine ⇌ 3-methyl-2-oxopentanoate + L-glutamate in the cytosol. Isoleucine Transaminase (EC 2.6.1.42), encoded by B2258_RS04495.
- 3-methyl-2-oxopentanoate + CoA + NAD+ → 2-methylbutanoyl-CoA(4-) + CO2 + NADH in the cytosol. 2-oxoisovalerate dehydrogenase (acylating; 3-methyl-2-oxopentanoate) (EC 1.2.1.25), no gene assigned.
- 2-Oxoglutarate + L-leucine ⇌ 4-methyl-2-oxopentanoate + L-glutamate in the cytosol. Leucine Transaminase (EC 2.6.1.42, 2.6.1.6, 2.6.1.67), encoded by B2258_RS04495.
- 4-methyl-2-oxopentanoate + CoA + NAD+ ⇌ CO2 + Isovaleryl-CoA + NADH in the cytosol. 2-oxoisovalerate dehydrogenase (acylating; 4-methyl-2-oxopentaoate) (EC 1.2.1.25), no gene assigned.
- (R)-2,3-Dihydroxy-3-methylpentanoate → 3-methyl-2-oxopentanoate + H2O in the cytosol. Dihydroxy-acid dehydratase (2,3-dihydroxy-3-methylpentanoate) (EC 4.2.1.9), encoded by B2258_RS06890.
- 3-Carboxy-2-hydroxy-4-methylpentanoate + NAD+ ⇌ 3-Carboxy-4-methyl-2-oxopentanoate + H+ + NADH in the cytosol. 3-isopropylmalate dehydrogenase (EC 1.1.1.85), encoded by B2258_RS02175.
- 3-Carboxy-2-hydroxy-4-methylpentanoate ⇌ 2-Isopropylmaleate + H2O in the cytosol. 3-isopropylmalate dehydratase (EC 4.2.1.33), encoded by B2258_RS09010 or B2258_RS09015 or (B2258_RS09010 and B2258_RS09015).
- 2-Isopropylmaleate + H2O ⇌ 3-Carboxy-3-hydroxy-4-methylpentanoate in the cytosol. 2-isopropylmalate hydratase (EC 4.2.1.33), encoded by B2258_RS09010 or B2258_RS09015 or (B2258_RS09015 and B2258_RS09010).
- (R)-2,3-Dihydroxy-3-methylbutanoate + NADP+ ⇌ (S)-2-Acetolactate + H+ + NADPH in the cytosol. ketol-acid reductoisomerase (2,3-dihydroxy-3-methylbutanoate) (EC 1.1.1.86), encoded by B2258_RS00455 or B2258_RS00460.
- (S)-2-Acetolactate + Thiamine diphosphate ⇌ Hydroxy ethyl Thiamin diphosphate + Pyruvate in the cytosol. 2-Acetolactate pyruvate-lyase (carboxylating) (EC 2.2.1.6), encoded by B2258_RS01785 and B2258_RS01790.
- 2-Oxobutanoate + Hydroxy ethyl Thiamin diphosphate ⇌ (S)-2-Aceto-2-hydroxybutanoate + Thiamine diphosphate in the cytosol. (S)-2-Aceto-2-hydroxybutanoate pyruvate-lyase (carboxylating) (EC 2.2.1.6), encoded by B2258_RS01785 and B2258_RS01790.
- H+ + Pyruvate + Thiamine diphosphate → CO2 + Hydroxy ethyl Thiamin diphosphate in the cytosol. pyruvatethiamin diphosphate acetaldehydetransferase (EC 2.2.1.6), encoded by B2258_RS01785 and B2258_RS01790.
- (S)-2-Acetolactate ⇌ 2-Oxo-3-hydroxyisovalerate in the cytosol. (S)-2-Acetolactate isomerase (EC 5.4.99.3, 1.1.1.86), encoded by B2258_RS00455 or B2258_RS00460.
- (R)-2,3-Dihydroxy-3-methylbutanoate + NADP+ ⇌ 2-Oxo-3-hydroxyisovalerate + H+ + NADPH in the cytosol. ketol-acid reductoisomerase (2,3-dihydroxy-3-methylbutanoate) (EC 1.1.1.86), encoded by B2258_RS00460 or B2258_RS00455.

Subsystem: Valine, leucine, and isoleucine metabolism